One subsystem of blankName (saracardoso/Metabolic_Models), a genome-scale metabolic model of Homo sapiens: 65 reactions and 53 genes.

- citrulline + H+ + Pi → carbamoyl-phosphate + ornithine in the mitochondria. MAR03809 (EC 2.1.3.3), encoded by OTC. PMID 12788037, 893420. Closed in the default model.
- AKG + ornithine ⇌ glutamate + L-glutamate 5-semialdehyde in the mitochondria. MAR03807 (EC 2.6.1.13), encoded by OAT. PMID 11465067, 3816496, 6819292.
- glutamate + 2 H+ + NADH ⇌ H2O + L-glutamate 5-semialdehyde + NAD+ in the mitochondria. MAR03806 (EC 1.5.1.12), encoded by ALDH4A1. PMID 1286669, 2211729.
- ATP + glutamate → ADP + glutamyl-5-phosphate in the mitochondria. MAR03895 (EC 2.7.2.11), encoded by ALDH18A1. PMID 10736367, 8761662. Closed in the default model.
- glutamyl-5-phosphate + H+ + NADPH → L-glutamate 5-semialdehyde + NADP+ + Pi in the mitochondria. MAR03897 (EC 1.2.1.41), encoded by ALDH18A1. PMID 10736367, 8761662. Closed in the default model.
- acetyl-CoA + glutamate → CoA + H+ + N-acetyl-L-glutamate in the mitochondria. MAR08416, encoded by NAGS. Closed in the default model.
- arginine + H2O → ornithine + urea in the cytosol. MAR03816 (EC 3.5.3.1), encoded by ARG2 or ARG1. PMID 12055339, 3583682, 743206, 9144563.
- H+ + ornithine → CO2 + putrescine in the cytosol. MAR04212 (EC 4.1.1.17), encoded by ODC1. PMID 10623504, 15670771, 6853503, 8608396.
- putrescine + S-adenosylmethioninamine → 5-methylthioadenosine + H+ + spermidine in the cytosol. MAR04075 (EC 2.5.1.16), encoded by SRM. PMID 2730590, 3109311.
- 5-methylthioadenosine + Pi → adenine + methylthioribose-1p in the cytosol. MAR05384 (EC 2.4.2.28), encoded by MTAP. PMID 1903946, 415762, 5378381, 7732755.
- S-adenosylmethioninamine + spermidine → 5-methylthioadenosine + H+ + spermine in the cytosol. MAR04077 (EC 2.5.1.16, 2.5.1.22), encoded by SMS or SRM. PMID 2730590, 3109311.
- CoA + H+ + N1-acetylspermidine ⇌ acetyl-CoA + spermidine in the cytosol. MAR06938 (EC 2.3.1.57), encoded by SAT1 or SAT2. PMID 10978316.
- CoA + H+ + N8-acetylspermidine ⇌ acetyl-CoA + spermidine in the cytosol. MAR06940, no gene assigned.
- acetyl-CoA + putrescine → CoA + H+ + N-acetylputrescine in the cytosol. MAR08603 (EC 2.3.1.57), encoded by SAT1 or SAT2.
- H2O + N-acetylputrescine + O2 → H+ + H2O2 + N4-acetylaminobutanal + NH3 in the cytosol. MAR08604 (EC 1.4.3.4), encoded by AOC1 or MAOB or AOC3 or AOC2 or MAOA.
- H2O + N4-acetylaminobutanal + NAD+ → 4-acetamidobutanoate + 2 H+ + NADH in the cytosol. MAR08605 (EC 1.2.1.3), encoded by ALDH3A2 or ALDH2 or ALDH1B1 or ALDH9A1 or ALDH7A1.
- H2O + O2 + putrescine → 4-aminobutanal + H+ + H2O2 + NH3 in the cytosol. MAR08606 (EC 1.4.3.22), encoded by AOC1 or AOC2. Closed in the default model.
- H2O + N-acetylornithine ⇌ acetate + ornithine in the cytosol. MAR08425 (EC 3.5.1.14), encoded by ABHD14A-ACY1 or ACY1.
- arginine + H2O → citrulline + H+ + NH3 in the cytosol. MAR03832 (EC 3.5.3.6), no gene assigned. Closed in the default model.
- CO2 + H2O → H+ + HCO3- in the mitochondria. MAR03956 (EC 4.2.1.1), encoded by CA5B or CA5A.
- H+ + SAM → CO2 + S-adenosylmethioninamine in the cytosol. MAR04073 (EC 4.1.1.50), encoded by AMD1. PMID 1764068.
- arginine + H+ + NADPH + O2 → H2O + N-(omega)-hydroxyarginine + NADP+ in the cytosol. MAR04190 (EC 1.14.13.39), encoded by NOS2 or NOS1 or NOS3. PMID 11125020, 7515853. Closed in the default model.
- 2 N-(omega)-hydroxyarginine + NADPH + 2 O2 → 2 citrulline + H+ + 2 H2O + NADP+ + 2 NO in the cytosol. MAR03993 (EC 1.14.13.39), encoded by NOS2 or NOS1 or NOS3. Closed in the default model.
- arginine + H+ → agmatine + CO2 in the mitochondria. MAR04191 (EC 4.1.1.19), encoded by AZIN2. PMID 10800966, 14738999. Closed in the default model.
- agmatine + H2O → putrescine + urea in the mitochondria. MAR04424 (EC 3.5.3.11), encoded by AGMAT. PMID 11804860, 14648699. Closed in the default model.
- H+ + ornithine → CO2 + putrescine in the extracellular. MAR04422 (EC 4.1.1.17), encoded by ODC1. PMID 10623504, 15670771, 6853503, 8608396.
- H2O + O2 + putrescine → 4-aminobutanal + H+ + H2O2 + NH3 in the extracellular. MAR04423 (EC 1.4.3.10, 1.4.3.6), encoded by AOC1 or AOC3 or AOC2. PMID 12072962, 15795708, 17006978, 6403048. Closed in the default model.
- creatine + H+ + SAH ⇌ guanidinoacetate + SAM in the cytosol. MAR04583 (EC 2.1.1.2), encoded by GAMT. PMID 11165387, 12969151, 13192118, 15465786, 8547310.
- H2O + O2 + spermine → H+ + H2O2 + NH3 + spermine monoaldehyde in the extracellular. MAR06932 (EC 1.4.3.6, 1.4.3.21, 1.4.3.22), encoded by AOC1 or AOC3 or AOC2. PMID 7040832, 10047787. Closed in the default model.
- H2O + O2 + spermine monoaldehyde → H+ + H2O2 + NH3 + spermine dialdehyde in the extracellular. MAR06935 (EC 1.4.3.6, 1.4.3.21, 1.4.3.22), encoded by AOC1 or AOC3 or AOC2. PMID 10047787, 7040832. Closed in the default model.
- H2O + O2 + spermidine → H+ + H2O2 + NH3 + spermidine monoaldehyde 1 in the extracellular. MAR06942 (EC 1.4.3.6, 1.4.3.21, 1.4.3.22), encoded by AOC1 or AOC3 or AOC2. PMID 10047787, 7040832. Closed in the default model.
- H2O + O2 + spermidine monoaldehyde 1 → H+ + H2O2 + NH3 + spermidine dialdehyde in the extracellular. MAR06948 (EC 1.4.3.6, 1.4.3.21, 1.4.3.22), encoded by AOC1 or AOC3 or AOC2. PMID 7040832, 10047787. Closed in the default model.
- H2O + O2 + spermidine → H+ + H2O2 + NH3 + spermidine monoaldehyde 2 in the extracellular. MAR06945 (EC 1.4.3.6, 1.4.3.21, 1.4.3.22), encoded by AOC1 or AOC3 or AOC2. PMID 7040832, 10047787. Closed in the default model.
- H2O + O2 + spermidine monoaldehyde 2 → H+ + H2O2 + NH3 + spermidine dialdehyde in the extracellular. MAR06951 (EC 1.4.3.6, 1.4.3.21, 1.4.3.22), encoded by AOC1 or AOC3 or AOC2. PMID 10047787, 7040832. Closed in the default model.
- 1,3-diaminopropane + 1-pyrroline → dehydrospermidine in the cytosol. MAR06966 (EC 2.5.1.46), encoded by DHPS. PMID 9188485, 9188485, 9188485, 9188485. Closed in the default model.
- dehydrospermidine + H+ + NADH → NAD+ + spermidine in the cytosol. MAR06965 (EC 2.5.1.46), encoded by DHPS. PMID 9188485, 9188485, 9188485, 9188485. Closed in the default model.
- arginine + H2O → ornithine + urea in the mitochondria. MAR08426 (EC 3.5.3.1), encoded by ARG2 or ARG1. Closed in the default model.
- ADP + creatine-phosphate + H+ → ATP + creatine in the mitochondria. MAR08427 (EC 2.7.3.2), encoded by CKM or CKMT2 or CKB or CKMT1A or CKMT1B. Closed in the default model.
- creatine-phosphate → creatinine + Pi in the cytosol. MAR08431, no gene assigned.
- FAD + sarcosine + THF → 5,10-methylene-THF + FADH2 + glycine in the mitochondria. MAR08432 (EC 1.5.8.3), encoded by SARDH. Closed in the default model.
- 2,3-diketo-5-methylthiopentyl-1-phosphate + H2O + O2 → 4-methylthio-2-oxobutanoic acid + formate + 2 H+ + Pi in the cytosol. 2, 3-Diketo-5-Methylthio-1-Phosphopentane Degradation Reaction, no gene assigned. PMID 2543672. Closed in the default model.
- 4-methylthio-2-oxobutanoic acid + glutamine + 2 H+ → glutamate + methionine in the cytosol. MAR08607, no gene assigned.
- arginine + 2 NADPH + 2 O2 → citrulline + 2 H2O + 2 NADP+ + NO in the cytosol. L-Arginine, NADPH:Oxygen Oxidoreductase (Nitric-Oxide-Forming) (EC 1.14.13.39), encoded by NOS2 or NOS1 or NOS3. PMID 11125020, 7515853.
- 1-pyrroline-5-carboxylate + H+ + H2O → L-glutamate 5-semialdehyde in the cytosol. MAR03819 (EC 1.5.1.12), encoded by ALDH4A1. Closed in the default model.
- 1-pyrroline-5-carboxylate + H+ + H2O → L-glutamate 5-semialdehyde in the mitochondria. MAR03820 (EC 1.5.1.12), encoded by ALDH4A1. PMID 1286669, 2211729, 8621661. Closed in the default model.
- 1-pyrroline-5-carboxylate + 2 H+ + NADPH → NADP+ + proline in the cytosol. MAR03833 (EC 1.5.1.2), encoded by PYCR3 or PYCR2 or PYCR1 or LEFTY1. PMID 12514185, 2722838, 3768405, 6250440. Closed in the default model.
- AKG + O2 + proline → CO2 + succinate + trans-4-hydroxy-L-proline in the cytosol. MAR04776 (EC 1.14.11.2), encoded by P4HA2 or P4HA1 or P4HA3.
- NAD+ + trans-4-hydroxy-L-proline → 2 H+ + L-1-pyrroline-3-hydroxy-5-carboxylate + NADH in the cytosol. MAR04778 (EC 1.5.1.2), encoded by PYCR3 or PYCR2 or PYCR1 or LEFTY1. PMID 12514185, 3768405, 6250440, 675382. Closed in the default model.
- NADP+ + trans-4-hydroxy-L-proline → 2 H+ + L-1-pyrroline-3-hydroxy-5-carboxylate + NADPH in the cytosol. MAR04780 (EC 1.5.1.2), encoded by PYCR3 or PYCR2 or PYCR1 or LEFTY1. PMID 12514185, 3768405, 6250440, 675382. Closed in the default model.
- FAD + proline → 1-pyrroline-5-carboxylate + FADH2 + H+ in the cytosol. MAR08610 (EC 1.5.99.8), encoded by PRODH2. Closed in the default model.
- 1-pyrroline-5-carboxylate + 2 H+ + NADH → NAD+ + proline in the cytosol. MAR03835 (EC 1.5.1.2), encoded by PYCR3 or PYCR2 or PYCR1 or LEFTY1. PMID 12376638, 12514185, 16730026, 3768405, 6250440, 9003320. Closed in the default model.
- 1-pyrroline-5-carboxylate + 2 H+ + NADH → NAD+ + proline in the mitochondria. MAR03837 (EC 1.5.1.2), encoded by PYCR3 or PYCR2 or PYCR1 or LEFTY1. Closed in the default model.
- AKG + O2 + proline → CO2 + succinate + trans-4-hydroxy-L-proline in the mitochondria. MAR04777 (EC 1.14.11.2), encoded by P4HA2 or P4HA1 or P4HA3. Closed in the default model.
- NAD+ + trans-4-hydroxy-L-proline → 2 H+ + L-1-pyrroline-3-hydroxy-5-carboxylate + NADH in the mitochondria. MAR04779 (EC 1.5.1.2), encoded by PYCR3 or PYCR2 or PYCR1 or LEFTY1. PMID 12514185, 3768405, 6250440, 675382. Closed in the default model.
- 2 H2O + L-1-pyrroline-3-hydroxy-5-carboxylate + NAD+ → H+ + L-erythro-4-hydroxyglutamate + NADH in the mitochondria. MAR04784 (EC 1.5.1.12), encoded by ALDH4A1. PMID 1286669, 15535970, 2211729. Closed in the default model.
- AKG + L-erythro-4-hydroxyglutamate → 4-hydroxy-2-oxoglutarate + glutamate in the mitochondria. MAR04786 (EC 2.6.1.1, 2.6.1.23), encoded by GOT1 or GOT2. Closed in the default model.
- 4-hydroxy-2-oxoglutarate → glyoxalate + pyruvate in the mitochondria. MAR04787 (EC 4.1.3.16), encoded by HOGA1. Closed in the default model.
- 2 H+ + L-erythro-4-hydroxyglutamate + NADH → H2O + L-4-hydroxyglutamate semialdehyde + NAD+ in the mitochondria. MAR08097 (EC 1.5.1.12), encoded by ALDH4A1. Closed in the default model.
- L-erythro-4-hydroxyglutamate + OAA → 4-hydroxy-2-oxoglutarate + aspartate in the mitochondria. MAR08098 (EC 2.6.1.21), encoded by GOT2. Closed in the default model.
- 2 H2O + L-1-pyrroline-3-hydroxy-5-carboxylate + NADP+ → H+ + L-erythro-4-hydroxyglutamate + NADPH in the mitochondria. MAR04785 (EC 1.5.1.12), encoded by ALDH4A1. PMID 1286669, 2211729. Closed in the default model.
- H+ + H2O + L-1-pyrroline-3-hydroxy-5-carboxylate → L-4-hydroxyglutamate semialdehyde in the mitochondria. MAR08096 (EC 1.5.1.12), encoded by ALDH4A1. Closed in the default model.
- NADP+ + trans-4-hydroxy-L-proline → 2 H+ + L-1-pyrroline-3-hydroxy-5-carboxylate + NADPH in the mitochondria. MAR04781 (EC 1.5.1.2), encoded by PYCR3 or PYCR2 or PYCR1 or LEFTY1. PMID 12514185, 3768405, 6250440, 675382. Closed in the default model.
- FAD + proline → 1-pyrroline-5-carboxylate + FADH2 + H+ in the mitochondria. MAR08611 (EC 1.5.99.8), encoded by PRODH or PRODH2. Closed in the default model.
- 1-pyrroline-5-carboxylate + H+ + ubiquinol → proline + ubiquinone in the mitochondria. MAR03838 (EC 1.5.99.8), encoded by PRODH or PRODH2. PMID 18506409. Closed in the default model.
- 1-pyrroline-5-carboxylate + 2 H+ + NADPH → NADP+ + proline in the mitochondria. MAR08609 (EC 1.5.1.2), encoded by PYCR3 or PYCR2 or PYCR1 or LEFTY1. Closed in the default model.

Subsystem: Arginine and proline metabolism